ST32124_grampos_2022gapclosed (jeremymchacon/comets_protocols): Purine and Pyrimidine Biosynthesis
Organism: an organism or community that the file does not name
21 reactions and 28 genes.
The model file names no subsystems; reactions are grouped by the subsystem or pathway that their identifiers have in BiGG, VMH, KEGG or MetaCyc, so a group may be only a fragment of its pathway.

reaction | equation | compartment | EC | gene rule | PMID
ADSS: Adenylosuccinate synthase | L-Aspartate + GTP + IMP → N6-(1,2-Dicarboxyethyl)-AMP + GDP + 2 H+ + Phosphate | cytosol | 6.3.4.4 | ST2760738669 | -
ADSL1r: Adenylsuccinate lyase | N6-(1,2-Dicarboxyethyl)-AMP ⇌ AMP + Fumarate | cytosol | 4.3.2.2 | ST2760741825 | -
ADSL2r: Adenylosuccinate lyase | (S)-2-[5-Amino-1-(5-phospho-D-ribosyl)imidazole-4-carboxamido]succinate ⇌ 5-Amino-1-(5-Phospho-D-ribosyl)imidazole-4-carboxamide + Fumarate | cytosol | 4.3.2.2 | ST2760741825 | -
AICART: Phosphoribosylaminoimidazolecarboxamide formyltransferase | 10-Formyltetrahydrofolate + 5-Amino-1-(5-Phospho-D-ribosyl)imidazole-4-carboxamide ⇌ 5-Formamido-1-(5-phospho-D-ribosyl)imidazole-4-carboxamide + 5,6,7,8-Tetrahydrofolate | cytosol | 2.1.2.3 | ST2760738080 | -
IMPC: IMP cyclohydrolase | H2O + IMP ⇌ 5-Formamido-1-(5-phospho-D-ribosyl)imidazole-4-carboxamide | cytosol | 3.5.4.10 | ST2760738080 | -
GARFT: Phosphoribosylglycinamide formyltransferase | 10-Formyltetrahydrofolate + N1-(5-Phospho-D-ribosyl)glycinamide ⇌ N2-Formyl-N1-(5-phospho-D-ribosyl)glycinamide + H+ + 5,6,7,8-Tetrahydrofolate | cytosol | 2.1.2.2 | ST2760738081 | -
PRFGS: Phosphoribosylformylglycinamidine synthase | ATP + N2-Formyl-N1-(5-phospho-D-ribosyl)glycinamide + L-Glutamine + H2O → ADP + 2-(Formamido)-N1-(5-phospho-D-ribosyl)acetamidine + L-Glutamate + H+ + Phosphate | cytosol | 6.3.5.3 | G_ST2760739164 or (G_ST2760739165 and ST2760739166) | -
PRAIS: Phosphoribosylaminoimidazole synthase | ATP + 2-(Formamido)-N1-(5-phospho-D-ribosyl)acetamidine → ADP + 5-amino-1-(5-phospho-D-ribosyl)imidazole + 2 H+ + Phosphate | cytosol | 6.3.3.1 | ST2760739170 | -
ASPCT: Aspartate carbamoyltransferase | L-Aspartate + Carbamoyl phosphate → N-Carbamoyl-L-aspartate + H+ + Phosphate | cytosol | 2.1.3.2 | ST2760741580 | -
DHORTS: Dihydroorotase | (S)-Dihydroorotate + H2O ⇌ N-Carbamoyl-L-aspartate + H+ | cytosol | 3.5.2.3 | G_ST2760737907 or ST2760741581 | -
CTPS2: CTP synthase (glutamine) | ATP + L-Glutamine + H2O + UTP → ADP + CTP + L-Glutamate + 2 H+ + Phosphate | cytosol | 6.3.4.2 | G_ST2760736625 or ST2760741239 | -
DHORD2: Dihydoorotic acid dehydrogenase (quinone8) | (S)-Dihydroorotate + Ubiquinone-8 → Orotate + Ubiquinol-8 | cytosol | - | ST2760741585 | -
ORPT: Orotate phosphoribosyltransferase | Orotidine 5'-phosphate + Diphosphate ⇌ Orotate + 5-Phospho-alpha-D-ribose 1-diphosphate | cytosol | 2.4.2.10 | ST2760738696 | -
GLUPRT: Glutamine phosphoribosyldiphosphate amidotransferase | L-Glutamine + H2O + 5-Phospho-alpha-D-ribose 1-diphosphate → L-Glutamate + Diphosphate + 5-Phospho-beta-D-ribosylamine | cytosol | 2.4.2.14 | G_ST2760739169 or ST2760740901 | -
PRAGSr: Phosphoribosylglycinamide synthase | ATP + Glycine + 5-Phospho-beta-D-ribosylamine ⇌ ADP + N1-(5-Phospho-D-ribosyl)glycinamide + H+ + Phosphate | cytosol | 6.3.4.13 | ST2760739152 | -
DHORD5: Dihydroorotic acid (menaquinone-8) | (S)-Dihydroorotate + Menaquinone 8 → Menaquinol 8 + Orotate | cytosol | - | ST2760741585 | -
IMPD: IMP dehydrogenase | H2O + IMP + Nicotinamide adenine dinucleotide → H+ + Nicotinamide adenine dinucleotide - reduced + Xanthosine 5'-phosphate | cytosol | 1.1.1.205 | G_ST2760735522 or ST2760735656 or ST2760738124 or (G_ST2760738124 and ST2760738125 and ST2760741601) | -
GMPS2: GMP synthase | ATP + L-Glutamine + H2O + Xanthosine 5'-phosphate → AMP + L-Glutamate + GMP + 2 H+ + Diphosphate | cytosol | 6.3.5.2 | ST2760738111 | -
GK2: Guanylate kinase  GMPdATP | DATP + GMP ⇌ DADP + GDP | cytosol | 2.7.4.8 | ST2760741588 | -
OMPDC: Orotidine-5'-phosphate decarboxylase | H+ + Orotidine 5'-phosphate → CO2 + UMP | cytosol | 4.1.1.23 | ST2760741586 | -
PRASCSi: Phosphoribosylaminoimidazolesuccinocarboxamide synthase | 5-amino-1-(5-phospho-D-ribosyl)imidazole-4-carboxylate + L-Aspartate + ATP → (S)-2-[5-Amino-1-(5-phospho-D-ribosyl)imidazole-4-carboxamido]succinate + ADP + H+ + Phosphate | cytosol | 6.3.2.6 | ST2760739155 | -

Genes: ST2760741825, ST2760738669, ST2760738080, ST2760741580, G_ST2760736625, ST2760741239, ST2760741585, G_ST2760737907, ST2760741581, ST2760738081, ST2760741588, G_ST2760739169, ST2760740901, ST2760738111, G_ST2760735522, ST2760735656, ST2760738124, G_ST2760738124, ST2760738125, ST2760741601, ST2760741586, ST2760738696, ST2760739152, ST2760739170, ST2760739155, G_ST2760739164, G_ST2760739165, ST2760739166